Carnitine shuttle (mitochondrial) in Homo sapiens
Subsystem of blankName (saracardoso/Metabolic_Models), a genome-scale metabolic model of Homo sapiens. It holds 112 reactions and 8 genes.

reaction | equation | compartment | EC | gene rule | PMID
MAR00161 | CoA + O-butanoylcarnitine ⇌ butyryl-CoA + L-carnitine | mitochondria | 2.3.1.7 | CRAT or CPT2 | 12133002, 4475632, 5810070
MAR00162 | L-carnitine [mitochondria] + L-octanoylcarnitine [cytosol] → L-carnitine [cytosol] + L-octanoylcarnitine [mitochondria] | several | - | SLC25A20 | 14598172, 18406340, 6361812, 8132483, 1735445, 1988962, 2351134, 2355017, 7892212 Closed in the default model.
MAR00160 | L-carnitine [cytosol] + O-butanoylcarnitine [mitochondria] → L-carnitine [mitochondria] + O-butanoylcarnitine [cytosol] | several | - | SLC25A20 | 14598172, 18406340, 6361812, 8132483, 1735445, 1988962, 2351134, 2355017, 7892212 Closed in the default model.
MAR02592 | L-carnitine [mitochondria] + O-acetylcarnitine [cytosol] → L-carnitine [cytosol] + O-acetylcarnitine [mitochondria] | several | - | SLC25A20 or SLC25A29 | 14598172, 18406340, 6361812, 8132483, 1735445, 1988962, 2351134, 2355017, 7892212 Closed in the default model.
MAR02596 | L-carnitine [cytosol] + O-propanoylcarnitine [mitochondria] ⇌ L-carnitine [mitochondria] + O-propanoylcarnitine [cytosol] | several | - | SLC25A20 or SLC25A29 | 14598172, 18406340, 6361812, 8132483, 1735445, 1988962, 2351134, 2355017, 7892212
MAR02593 | CoA + O-acetylcarnitine ⇌ acetyl-CoA + L-carnitine | mitochondria | 2.3.1.7 | CRAT or CPT2 | 14598172, 2351134, 6361812, 8132483
MAR02598 | CoA + O-propanoylcarnitine ⇌ L-carnitine + propanoyl-CoA | mitochondria | 2.3.1.7 | CRAT or CPT2 | 12133002, 4475632, 5810070
MAR02600 | L-carnitine [mitochondria] + malonyl-carnitin [cytosol] → L-carnitine [cytosol] + malonyl-carnitin [mitochondria] | several | - | SLC22A9 or SLC22A1 or SLC25A20 or SLC25A29 or SLC22A4 | 14598172, 18406340, 6361812, 8132483, 1735445, 1988962, 2351134, 2355017, 7892212
MAR02603 | dodecanoylcarnitine [mitochondria] + L-carnitine [cytosol] ⇌ dodecanoylcarnitine [cytosol] + L-carnitine [mitochondria] | several | - | SLC22A9 or SLC22A1 or SLC25A20 or SLC25A29 or SLC22A4 | -
MAR02601 | CoA + malonyl-carnitin ⇌ L-carnitine + malonyl-CoA | mitochondria | 2.3.1.7 | CRAT or CPT2 | 1735445, 1988962, 2355017, 6361812, 7892212
MAR02604 | CoA + dodecanoylcarnitine ⇌ lauroyl-CoA + L-carnitine | mitochondria | 2.3.1.7 | CRAT or CPT2 | -
MAR02606 | L-carnitine [cytosol] + tridecanoylcarnitine [mitochondria] ⇌ L-carnitine [mitochondria] + tridecanoylcarnitine [cytosol] | several | - | SLC22A9 or SLC22A1 or SLC25A20 or SLC25A29 or SLC22A4 | -
MAR02607 | CoA + tridecanoylcarnitine ⇌ L-carnitine + tridecanoyl-CoA | mitochondria | 2.3.1.7 | CRAT or CPT2 | -
MAR02609 | L-carnitine [cytosol] + tetradecanoylcarnitine [mitochondria] ⇌ L-carnitine [mitochondria] + tetradecanoylcarnitine [cytosol] | several | - | SLC22A9 or SLC22A1 or SLC25A20 or SLC25A29 or SLC22A4 | -
MAR02610 | CoA + tetradecanoylcarnitine ⇌ L-carnitine + myristoyl-CoA | mitochondria | 2.3.1.7 | CRAT or CPT2 | -
MAR02613 | (9E)-tetradecenoyl-CoA + L-carnitine ⇌ CoA + tetradecenoylcarnitine(5) | mitochondria | 2.3.1.7 | CRAT or CPT2 | -
MAR02612 | L-carnitine [cytosol] + tetradecenoylcarnitine(5) [mitochondria] → L-carnitine [mitochondria] + tetradecenoylcarnitine(5) [cytosol] | several | - | SLC22A9 or SLC22A1 or SLC25A20 or SLC25A29 or SLC22A4 | - Closed in the default model.
MAR02616 | L-carnitine [cytosol] + tetradecenoylcarnitine(7) [mitochondria] ⇌ L-carnitine [mitochondria] + tetradecenoylcarnitine(7) [cytosol] | several | - | SLC22A9 or SLC22A1 or SLC25A20 or SLC25A29 or SLC22A4 | -
MAR02618 | (7Z)-tetradecenoyl-CoA + L-carnitine ⇌ CoA + tetradecenoylcarnitine(7) | mitochondria | 2.3.1.7 | CRAT or CPT2 | -
MAR02621 | L-carnitine [cytosol] + tetradecenoylcarnitine(9) [mitochondria] ⇌ L-carnitine [mitochondria] + tetradecenoylcarnitine(9) [cytosol] | several | - | SLC22A9 or SLC22A1 or SLC25A20 or SLC25A29 or SLC22A4 | -
MAR02622 | 5-tetradecenoyl-CoA + L-carnitine ⇌ CoA + tetradecenoylcarnitine(9) | mitochondria | 2.3.1.7 | CRAT or CPT2 | -
MAR02625 | CoA + pentadecanoylcarnitine ⇌ L-carnitine + pentadecanoyl-CoA | mitochondria | 2.3.1.7 | CRAT or CPT2 | -
MAR02630 | CoA + L-palmitoylcarnitine ⇌ L-carnitine + palmitoyl-CoA | mitochondria | 2.3.1.7 | CRAT or CPT2 | 1735445, 1988962, 2355017, 6361812, 7892212, 7711730
MAR02635 | 7-hexadecenoyl-CoA + L-carnitine ⇌ CoA + hexadecenoylcarnitine(9) | mitochondria | 2.3.1.7 | CRAT or CPT2 | -
MAR02634 | hexadecenoylcarnitine(9) [mitochondria] + L-carnitine [cytosol] → hexadecenoylcarnitine(9) [cytosol] + L-carnitine [mitochondria] | several | - | SLC22A9 or SLC22A1 or SLC25A20 or SLC25A29 or SLC22A4 | - Closed in the default model.
MAR02640 | CoA + palmitoleoyl-carnitine ⇌ L-carnitine + palmitoleoyl-CoA | mitochondria | 2.3.1.7 | CRAT or CPT2 | 1735445, 1988962, 2355017, 6361812, 7892212
MAR02646 | CoA + heptadecanoylcarnitine ⇌ heptadecanoyl-CoA + L-carnitine | mitochondria | 2.3.1.7 | CRAT or CPT2 | -
MAR02649 | heptadecenoylcarnitine(7) [mitochondria] + L-carnitine [cytosol] ⇌ heptadecenoylcarnitine(7) [cytosol] + L-carnitine [mitochondria] | several | - | SLC22A9 or SLC22A1 or SLC25A20 or SLC25A29 or SLC22A4 | -
MAR02650 | (10Z)-heptadecenoyl-CoA + L-carnitine ⇌ CoA + heptadecenoylcarnitine(7) | mitochondria | 2.3.1.7 | CRAT or CPT2 | -
MAR02652 | heptadecenoylcarnitine(8) [mitochondria] + L-carnitine [cytosol] ⇌ heptadecenoylcarnitine(8) [cytosol] + L-carnitine [mitochondria] | several | - | SLC22A9 or SLC22A1 or SLC25A20 or SLC25A29 or SLC22A4 | -
MAR02653 | 9-heptadecenoyl-CoA + L-carnitine ⇌ CoA + heptadecenoylcarnitine(8) | mitochondria | 2.3.1.7 | CRAT or CPT2 | -
MAR02656 | CoA + stearoylcarnitine ⇌ L-carnitine + stearoyl-CoA | mitochondria | 2.3.1.7 | CRAT or CPT2 | -
MAR02659 | (13Z)-octadecenoyl-CoA + L-carnitine ⇌ CoA + octadecenoylcarnitine(5) | mitochondria | 2.3.1.7 | CRAT or CPT2 | -
MAR02658 | L-carnitine [cytosol] + octadecenoylcarnitine(5) [mitochondria] → L-carnitine [mitochondria] + octadecenoylcarnitine(5) [cytosol] | several | - | SLC22A9 or SLC22A1 or SLC25A20 or SLC25A29 or SLC22A4 | - Closed in the default model.
MAR02661 | L-carnitine [cytosol] + octadecenoylcarnitine(7) [mitochondria] ⇌ L-carnitine [mitochondria] + octadecenoylcarnitine(7) [cytosol] | several | - | SLC22A9 or SLC22A1 or SLC25A20 or SLC25A29 or SLC22A4 | -
MAR02662 | CoA + octadecenoylcarnitine(7) ⇌ cis-vaccenoyl-CoA + L-carnitine | mitochondria | 2.3.1.7 | CRAT or CPT2 | -
MAR02664 | L-carnitine [cytosol] + L-oleoylcarnitine [mitochondria] ⇌ L-carnitine [mitochondria] + L-oleoylcarnitine [cytosol] | several | - | SLC22A9 or SLC22A1 or SLC25A20 or SLC25A29 or SLC22A4 | 14598172, 18406340, 6361812, 8132483, 1735445, 1988962, 2351134, 2355017, 7892212
MAR02665 | CoA + L-oleoylcarnitine ⇌ L-carnitine + oleoyl-CoA | mitochondria | 2.3.1.7 | CRAT or CPT2 | 1735445, 1988962, 2355017, 6361812, 7892212
MAR02667 | (9E)-octadecenoylcarnitine [cytosol] + L-carnitine [mitochondria] → (9E)-octadecenoylcarnitine [mitochondria] + L-carnitine [cytosol] | several | - | SLC22A9 or SLC22A1 or SLC25A20 or SLC25A29 or SLC22A4 | - Closed in the default model.
MAR02668 | (9E)-octadecenoyl-CoA + L-carnitine ⇌ (9E)-octadecenoylcarnitine + CoA | mitochondria | 2.3.1.7 | CRAT or CPT2 | -
MAR02624 | L-carnitine [cytosol] + pentadecanoylcarnitine [mitochondria] → L-carnitine [mitochondria] + pentadecanoylcarnitine [cytosol] | several | - | SLC22A9 or SLC22A1 or SLC25A20 or SLC25A29 or SLC22A4 | - Closed in the default model.
MAR02670 | L-carnitine [cytosol] + octadecenoylcarnitine(11) [mitochondria] ⇌ L-carnitine [mitochondria] + octadecenoylcarnitine(11) [cytosol] | several | - | SLC22A9 or SLC22A1 or SLC25A20 or SLC25A29 or SLC22A4 | -
MAR02671 | (7Z)-octadecenoyl-CoA + L-carnitine ⇌ CoA + octadecenoylcarnitine(11) | mitochondria | 2.3.1.7 | CRAT or CPT2 | -
MAR02673 | (6Z,9Z)-octadecadienoylcarnitine [cytosol] + L-carnitine [mitochondria] → (6Z,9Z)-octadecadienoylcarnitine [mitochondria] + L-carnitine [cytosol] | several | - | SLC22A9 or SLC22A1 or SLC25A20 or SLC25A29 or SLC22A4 | - Closed in the default model.
MAR02674 | (6Z,9Z)-octadecadienoyl-CoA + L-carnitine ⇌ (6Z,9Z)-octadecadienoylcarnitine + CoA | mitochondria | 2.3.1.7 | CRAT or CPT2 | -
MAR02629 | L-carnitine [cytosol] + L-palmitoylcarnitine [mitochondria] → L-carnitine [mitochondria] + L-palmitoylcarnitine [cytosol] | several | - | SLC22A9 or SLC22A1 or SLC25A20 or SLC25A29 or SLC22A4 | 14598172, 18406340, 6361812, 8132483, 1735445, 1988962, 2351134, 2355017, 7892212, 9399886 Closed in the default model.
MAR02676 | L-carnitine [cytosol] + nonadecanoylcarnitine [mitochondria] ⇌ L-carnitine [mitochondria] + nonadecanoylcarnitine [cytosol] | several | - | SLC22A9 or SLC22A1 or SLC25A20 or SLC25A29 or SLC22A4 | -
MAR02677 | CoA + nonadecanoylcarnitine ⇌ L-carnitine + nonadecanoyl-CoA | mitochondria | 2.3.1.7 | CRAT or CPT2 | -
MAR02680 | CoA + eicosanoylcarnitine ⇌ eicosanoyl-CoA + L-carnitine | mitochondria | 2.3.1.7 | CRAT or CPT2 | -
MAR02682 | eicosenoylcarnitine(7) [mitochondria] + L-carnitine [cytosol] ⇌ eicosenoylcarnitine(7) [cytosol] + L-carnitine [mitochondria] | several | - | SLC22A9 or SLC22A1 or SLC25A20 or SLC25A29 or SLC22A4 | -
MAR02683 | (13Z)-eicosenoyl-CoA + L-carnitine ⇌ CoA + eicosenoylcarnitine(7) | mitochondria | 2.3.1.7 | CRAT or CPT2 | -
MAR02685 | eicosenoylcarnitine(9) [mitochondria] + L-carnitine [cytosol] ⇌ eicosenoylcarnitine(9) [cytosol] + L-carnitine [mitochondria] | several | - | SLC22A9 or SLC22A1 or SLC25A20 or SLC25A29 or SLC22A4 | -
MAR02686 | (11Z)-eicosenoyl-CoA + L-carnitine ⇌ CoA + eicosenoylcarnitine(9) | mitochondria | 2.3.1.7 | CRAT or CPT2 | -
MAR02688 | eicosenoylcarnitine(11) [mitochondria] + L-carnitine [cytosol] ⇌ eicosenoylcarnitine(11) [cytosol] + L-carnitine [mitochondria] | several | - | SLC22A9 or SLC22A1 or SLC25A20 or SLC25A29 or SLC22A4 | -
MAR02689 | 9-eicosenoyl-CoA + L-carnitine ⇌ CoA + eicosenoylcarnitine(11) | mitochondria | 2.3.1.7 | CRAT or CPT2 | -
MAR02691 | (8Z,11Z)-eicosadienoylcarnitine [cytosol] + L-carnitine [mitochondria] ⇌ (8Z,11Z)-eicosadienoylcarnitine [mitochondria] + L-carnitine [cytosol] | several | - | SLC22A9 or SLC22A1 or SLC25A20 or SLC25A29 or SLC22A4 | -
MAR02692 | (8Z,11Z)-eicosadienoyl-CoA + L-carnitine ⇌ (8Z,11Z)-eicosadienoylcarnitine + CoA | mitochondria | 2.3.1.7 | CRAT or CPT2 | -
MAR02638 | L-carnitine [cytosol] + palmitoleoyl-carnitine [mitochondria] → L-carnitine [mitochondria] + palmitoleoyl-carnitine [cytosol] | several | - | SLC22A9 or SLC22A1 or SLC25A20 or SLC25A29 or SLC22A4 | 14598172, 18406340, 6361812, 8132483, 1735445, 1988962, 2351134, 2355017, 7892212 Closed in the default model.
MAR02695 | (5Z,8Z,11Z)-eicosatrienoylcarnitine [cytosol] + L-carnitine [mitochondria] ⇌ (5Z,8Z,11Z)-eicosatrienoylcarnitine [mitochondria] + L-carnitine [cytosol] | several | - | SLC22A9 or SLC22A1 or SLC25A20 or SLC25A29 or SLC22A4 | -
MAR02697 | (5Z,8Z,11Z)-eicosatrienoyl-CoA + L-carnitine ⇌ (5Z,8Z,11Z)-eicosatrienoylcarnitine + CoA | mitochondria | 2.3.1.7 | CRAT or CPT2 | -
MAR02644 | heptadecanoylcarnitine [mitochondria] + L-carnitine [cytosol] → heptadecanoylcarnitine [cytosol] + L-carnitine [mitochondria] | several | - | SLC22A9 or SLC22A1 or SLC25A20 or SLC25A29 or SLC22A4 | - Closed in the default model.
MAR02700 | heneicosanoylcarnitine [mitochondria] + L-carnitine [cytosol] ⇌ heneicosanoylcarnitine [cytosol] + L-carnitine [mitochondria] | several | - | SLC22A9 or SLC22A1 or SLC25A20 or SLC25A29 or SLC22A4 | -
MAR02701 | CoA + heneicosanoylcarnitine ⇌ heneicosanoyl-CoA + L-carnitine | mitochondria | 2.3.1.7 | CRAT or CPT2 | -
MAR02703 | docosanoylcarnitine [mitochondria] + L-carnitine [cytosol] ⇌ docosanoylcarnitine [cytosol] + L-carnitine [mitochondria] | several | - | SLC22A9 or SLC22A1 or SLC25A20 or SLC25A29 or SLC22A4 | -
MAR02704 | CoA + docosanoylcarnitine ⇌ docosanoyl-CoA + L-carnitine | mitochondria | 2.3.1.7 | CRAT or CPT2 | -
MAR02706 | docosenoylcarnitine [mitochondria] + L-carnitine [cytosol] ⇌ docosenoylcarnitine [cytosol] + L-carnitine [mitochondria] | several | - | SLC22A9 or SLC22A1 or SLC25A20 or SLC25A29 or SLC22A4 | -
MAR02707 | (13Z)-docosenoyl-CoA + L-carnitine ⇌ CoA + docosenoylcarnitine | mitochondria | 2.3.1.7 | CRAT or CPT2 | -
MAR02709 | docosenoylcarnitine(11) [mitochondria] + L-carnitine [cytosol] ⇌ docosenoylcarnitine(11) [cytosol] + L-carnitine [mitochondria] | several | - | SLC22A9 or SLC22A1 or SLC25A20 or SLC25A29 or SLC22A4 | -
MAR02710 | (11Z)-docosenoyl-CoA + L-carnitine ⇌ CoA + docosenoylcarnitine(11) | mitochondria | 2.3.1.7 | CRAT or CPT2 | -
MAR02712 | L-carnitine [cytosol] + octadecatrienoylcarnitine [mitochondria] ⇌ L-carnitine [mitochondria] + octadecatrienoylcarnitine [cytosol] | several | - | SLC22A9 or SLC22A1 or SLC25A20 or SLC25A29 or SLC22A4 | -
MAR02713 | CoA + octadecatrienoylcarnitine ⇌ L-carnitine + linolenoyl-CoA | mitochondria | 2.3.1.7 | CRAT or CPT2 | -
MAR02715 | (6Z,9Z,12Z,15Z)-octadecatetraenoylcarnitine [cytosol] + L-carnitine [mitochondria] ⇌ (6Z,9Z,12Z,15Z)-octadecatetraenoylcarnitine [mitochondria] + L-carnitine [cytosol] | several | - | SLC22A9 or SLC22A1 or SLC25A20 or SLC25A29 or SLC22A4 | -
MAR02716 | (6Z,9Z,12Z,15Z)-octadecatetraenoyl-CoA + L-carnitine ⇌ (6Z,9Z,12Z,15Z)-octadecatetraenoylcarnitine + CoA | mitochondria | 2.3.1.7 | CRAT or CPT2 | -
MAR02655 | L-carnitine [cytosol] + stearoylcarnitine [mitochondria] → L-carnitine [mitochondria] + stearoylcarnitine [cytosol] | several | - | SLC22A9 or SLC22A1 or SLC25A20 or SLC25A29 or SLC22A4 | - Closed in the default model.
MAR02718 | (8Z,11Z,14Z,17Z)-eicosatetraenoylcarnitine [cytosol] + L-carnitine [mitochondria] → (8Z,11Z,14Z,17Z)-eicosatetraenoylcarnitine [mitochondria] + L-carnitine [cytosol] | several | - | SLC22A9 or SLC22A1 or SLC25A20 or SLC25A29 or SLC22A4 | - Closed in the default model.
MAR02719 | (8Z,11Z,14Z,17Z)-eicosatetraenoyl-CoA + L-carnitine ⇌ (8Z,11Z,14Z,17Z)-eicosatetraenoylcarnitine + CoA | mitochondria | 2.3.1.7 | CRAT or CPT2 | -
MAR02679 | eicosanoylcarnitine [mitochondria] + L-carnitine [cytosol] → eicosanoylcarnitine [cytosol] + L-carnitine [mitochondria] | several | - | SLC22A9 or SLC22A1 or SLC25A20 or SLC25A29 or SLC22A4 | - Closed in the default model.
MAR02722 | (5Z,8Z,11Z,14Z,17Z)-eicosapentaenoylcarnitine [cytosol] + L-carnitine [mitochondria] ⇌ (5Z,8Z,11Z,14Z,17Z)-eicosapentaenoylcarnitine [mitochondria] + L-carnitine [cytosol] | several | - | SLC22A9 or SLC22A1 or SLC25A20 or SLC25A29 or SLC22A4 | -
MAR02724 | (5Z,8Z,11Z,14Z,17Z)-eicosapentaenoyl-CoA + L-carnitine ⇌ (5Z,8Z,11Z,14Z,17Z)-eicosapentaenoylcarnitine + CoA | mitochondria | 2.3.1.7 | CRAT or CPT2 | -
MAR02731 | docosahexaenoylcarnitine [mitochondria] + L-carnitine [cytosol] → docosahexaenoylcarnitine [cytosol] + L-carnitine [mitochondria] | several | - | SLC22A9 or SLC22A1 or SLC25A20 or SLC25A29 or SLC22A4 | - Closed in the default model.
MAR02727 | (7Z,10Z,13Z,16Z,19Z)-docosapentaenoylcarnitine [cytosol] + L-carnitine [mitochondria] → (7Z,10Z,13Z,16Z,19Z)-docosapentaenoylcarnitine [mitochondria] + L-carnitine [cytosol] | several | - | SLC22A9 or SLC22A1 or SLC25A20 or SLC25A29 or SLC22A4 | - Closed in the default model.
MAR02729 | (7Z,10Z,13Z,16Z,19Z)-docosapentaenoyl-CoA + L-carnitine ⇌ (7Z,10Z,13Z,16Z,19Z)-docosapentaenoylcarnitine + CoA | mitochondria | 2.3.1.7 | CRAT or CPT2 | -
MAR02734 | (11Z,14Z,17Z)-eicosatrienoylcarnitine [cytosol] + L-carnitine [mitochondria] ⇌ (11Z,14Z,17Z)-eicosatrienoylcarnitine [mitochondria] + L-carnitine [cytosol] | several | - | SLC22A9 or SLC22A1 or SLC25A20 or SLC25A29 or SLC22A4 | -
MAR02735 | (11Z,14Z,17Z)-eicosatrienoyl-CoA + L-carnitine ⇌ (11Z,14Z,17Z)-eicosatrienoylcarnitine + CoA | mitochondria | 2.3.1.7 | CRAT or CPT2 | -
MAR02737 | 13,16,19-docosatrienoylcarnitine [cytosol] + L-carnitine [mitochondria] ⇌ 13,16,19-docosatrienoylcarnitine [mitochondria] + L-carnitine [cytosol] | several | - | SLC22A9 or SLC22A1 or SLC25A20 or SLC25A29 or SLC22A4 | -
MAR02738 | 13,16,19-docosatrienoyl-CoA + L-carnitine ⇌ 13,16,19-docosatrienoylcarnitine + CoA | mitochondria | 2.3.1.7 | CRAT or CPT2 | -
MAR02740 | 10,13,16,19-docosatetraenoylcarnitine [cytosol] + L-carnitine [mitochondria] ⇌ 10,13,16,19-docosatetraenoylcarnitine [mitochondria] + L-carnitine [cytosol] | several | - | SLC22A9 or SLC22A1 or SLC25A20 or SLC25A29 or SLC22A4 | -
MAR02741 | 10,13,16,19-docosatetraenoyl-CoA + L-carnitine ⇌ 10,13,16,19-docosatetraenoylcarnitine + CoA | mitochondria | 2.3.1.7 | CRAT or CPT2 | -
MAR02744 | L-carnitine [cytosol] + linoleic-carnitine [mitochondria] → L-carnitine [mitochondria] + linoleic-carnitine [cytosol] | several | - | SLC22A9 or SLC22A1 or SLC25A20 or SLC25A29 or SLC22A4 | - Closed in the default model.
MAR02732 | (4Z,7Z,10Z,13Z,16Z,19Z)-docosahexaenoyl-CoA + L-carnitine ⇌ CoA + docosahexaenoylcarnitine | mitochondria | 2.3.1.7 | CRAT or CPT2 | -
MAR02750 | CoA + gamma-linolenoylcarnitine ⇌ gamma-linolenoyl-CoA + L-carnitine | mitochondria | 2.3.1.7 | CRAT or CPT2 | -
MAR02754 | CoA + eicosatrienoylcarnitine ⇌ dihomo-gamma-linolenoyl-CoA + L-carnitine | mitochondria | 2.3.1.7 | CRAT or CPT2 | -
MAR02757 | arachidonyl-carnitine [mitochondria] + L-carnitine [cytosol] ⇌ arachidonyl-carnitine [cytosol] + L-carnitine [mitochondria] | several | - | SLC22A9 or SLC22A1 or SLC25A20 or SLC25A29 or SLC22A4 | -
MAR02758 | arachidonyl-carnitine + CoA ⇌ arachidonyl-CoA + L-carnitine | mitochondria | 2.3.1.7 | CRAT or CPT2 | -
MAR02761 | (7Z,10Z,13Z,16Z)-docosatetraenoyl-CoA + L-carnitine ⇌ CoA + ocosatetraenoylcarnitine | mitochondria | 2.3.1.7 | CRAT or CPT2 | -
MAR02760 | L-carnitine [cytosol] + ocosatetraenoylcarnitine [mitochondria] → L-carnitine [mitochondria] + ocosatetraenoylcarnitine [cytosol] | several | - | SLC22A9 or SLC22A1 or SLC25A20 or SLC25A29 or SLC22A4 | - Closed in the default model.
MAR02764 | (4Z,7Z,10Z,13Z,16Z)-docosapentaenoylcarnitine [cytosol] + L-carnitine [mitochondria] → (4Z,7Z,10Z,13Z,16Z)-docosapentaenoylcarnitine [mitochondria] + L-carnitine [cytosol] | several | - | SLC22A9 or SLC22A1 or SLC25A20 or SLC25A29 or SLC22A4 | - Closed in the default model.
MAR02766 | (4Z,7Z,10Z,13Z,16Z)-docosapentaenoyl-CoA + L-carnitine ⇌ (4Z,7Z,10Z,13Z,16Z)-docosapentaenoylcarnitine + CoA | mitochondria | 2.3.1.7 | CRAT or CPT2 | -
MAR02748 | gamma-linolenoylcarnitine [mitochondria] + L-carnitine [cytosol] → gamma-linolenoylcarnitine [cytosol] + L-carnitine [mitochondria] | several | - | SLC22A9 or SLC22A1 or SLC25A20 or SLC25A29 or SLC22A4 | - Closed in the default model.
MAR02769 | eicosadienoylcarnitine [mitochondria] + L-carnitine [cytosol] ⇌ eicosadienoylcarnitine [cytosol] + L-carnitine [mitochondria] | several | - | SLC22A9 or SLC22A1 or SLC25A20 or SLC25A29 or SLC22A4 | -
MAR02770 | (11Z,14Z)-eicosadienoyl-CoA + L-carnitine ⇌ CoA + eicosadienoylcarnitine | mitochondria | 2.3.1.7 | CRAT or CPT2 | -
MAR02772 | (13Z,16Z)-docosadienoylcarnitine [cytosol] + L-carnitine [mitochondria] ⇌ (13Z,16Z)-docosadienoylcarnitine [mitochondria] + L-carnitine [cytosol] | several | - | SLC22A9 or SLC22A1 or SLC25A20 or SLC25A29 or SLC22A4 | -
MAR02773 | (13Z,16Z)-docosadienoyl-CoA + L-carnitine ⇌ (13Z,16Z)-docosadienoylcarnitine + CoA + H+ | mitochondria | 2.3.1.7 | CRAT or CPT2 | -
MAR02753 | eicosatrienoylcarnitine [mitochondria] + L-carnitine [cytosol] → eicosatrienoylcarnitine [cytosol] + L-carnitine [mitochondria] | several | - | SLC22A9 or SLC22A1 or SLC25A20 or SLC25A29 or SLC22A4 | - Closed in the default model.
MAR02775 | 10,13,16-docosatrienoylcarnitine [cytosol] + L-carnitine [mitochondria] ⇌ 10,13,16-docosatrienoylcarnitine [mitochondria] + L-carnitine [cytosol] | several | - | SLC22A9 or SLC22A1 or SLC25A20 or SLC25A29 or SLC22A4 | -
MAR02776 | 10,13,16-docosatrienoyl-CoA + L-carnitine ⇌ 10,13,16-docosatrienoylcarnitine + CoA | mitochondria | 2.3.1.7 | CRAT or CPT2 | -
MAR08418 | 2,6-dimethylheptanoyl-carnitine [cytosol] + L-carnitine [mitochondria] ⇌ 2,6-dimethylheptanoyl-carnitine [mitochondria] + L-carnitine [cytosol] | several | - | - | -
MAR08417 | 2(S),6-dimethyl-heptanoyl-CoA + L-carnitine ⇌ 2,6-dimethylheptanoyl-carnitine + CoA | mitochondria | - | - | -
MAR03519 | 4(R),8-dimethyl-nonanoyl-CoA + L-carnitine ⇌ 4,8-dimethylnonanoylcarnitine + CoA | mitochondria | - | - | -
MAR03520 | 4,8-dimethylnonanoylcarnitine [cytosol] + L-carnitine [mitochondria] → 4,8-dimethylnonanoylcarnitine [mitochondria] + L-carnitine [cytosol] | several | - | - | - Closed in the default model.
MAR00163 | CoA + L-octanoylcarnitine → L-carnitine + octanoyl-CoA | mitochondria | 2.3.1.137 | CROT | 1735445, 1988962, 2355017, 6361812, 7892212 Closed in the default model.
MAR02745 | CoA + linoleic-carnitine → L-carnitine + linoleoyl-CoA | mitochondria | 2.3.1.7 | CRAT or CPT2 | -